AGORA2 Actinomyces sp ICM47: Heme synthesis
Organism: Actinomyces sp ICM47
9 reactions and 8 genes.

- L-Glutamate 1-semialdehyde <-> 5-Amino-4-oxopentanoate in the cytosol. glutamate-1-semialdehyde aminotransferase (EC 5.4.3.8), encoded by HMPREF1136_RS00965. MetaNetX MNXR2422.
- 2 5-Amino-4-oxopentanoate -> 2 H2O + H+ + Porphobilinogen in the cytosol. Porphobilinogen Synthase (EC 4.2.1.24), encoded by HMPREF1136_RS00970. Rhea 24067; KEGG R00036; MetaNetX MNXR103095.
- H2O + 4 Porphobilinogen -> Hydroxymethylbilane + 4 Ammonium in the cytosol. Hydroxymethylbilane Synthase (EC 2.5.1.61, 4.3.1.8), no gene assigned. Rhea 13188; KEGG R00084; MetaNetX MNXR100658.
- Hydroxymethylbilane -> H2O + Uroporphyrinogen III in the cytosol. Uroporphyrinogen-Iii Synthase (EC 4.2.1.75), encoded by HMPREF1136_RS00975. KEGG R03165; MetaNetX MNXR105139.
- 4 H+ + Uroporphyrinogen III -> 4 CO2 + Coproporphyrinogen III in the cytosol. Uroporphyrinogen Decarboxylase (Uroporphyrinogen Iii) (EC 4.1.1.37), encoded by HMPREF1136_RS03275. KEGG R03197; MetaNetX MNXR105140.
- Coproporphyrinogen III + 2 H+ + O2 -> 2 CO2 + 2 H2O + Protoporphyrinogen IX in the cytosol. Coproporphyrinogen Oxidase (O2 Required) (EC 1.3.3.3), encoded by HMPREF1136_RS03915. Rhea 18260; KEGG R03220; MetaNetX MNXR96880.
- 3 O2 + 2 Protoporphyrinogen IX -> 6 H2O + 2 Protoporphyrin in the cytosol. protoporphyrin hydrolase (EC 1.3.3.4), encoded by HMPREF1136_RS03425. MetaNetX MNXR69777.
- Fe2+ + Protoporphyrin -> 2 H+ + Protoheme in the cytosol. Ferrochelatase, Cytosol, encoded by HMPREF1136_RS01055 or HMPREF1136_RS09830. MetaNetX MNXR70157.
- UroporphyrinogenI + 4 H+ -> 4 CO2 + Coproporphyrinogen I in the cytosol. uroporphyrinogen decarboxylase (uroporphyrinogen I) (EC 4.1.1.37), encoded by HMPREF1136_RS03275. MetaNetX MNXR5289.